One subsystem of AGORA2 Escherichia coli KTE117, a genome-scale metabolic model of Escherichia coli KTE117, version 2.01: 19 reactions and 26 genes.

1. L-aspartate oxidase, EC 1.4.3.16
   L-aspartate + H2O + O2 → Hydrogen peroxide + Ammonium + Oxaloacetate  (cytosol)
   Genes: WP_001613619.1 or WIG_RS09075
   MetaNetX MNXR81763

2. L-aspartate oxidase, EC 1.4.3.16
   L-aspartate + Fumarate → H+ + Iminoaspartate + Succinate  (cytosol)

3. quinolinate synthase, EC 4.1.99.-
   Dihydroxyacetone phosphate + Iminoaspartate → 2 H2O + phosphate + quinolinate(2-)  (cytosol)
   Genes: 1169378.3.812.peg
   MetaNetX MNXR84092

4. Nicotinate-Nucleotide Diphosphorylase (Carboxylating), EC 2.4.2.19
   2 H+ + 5-Phospho-alpha-D-ribose 1-diphosphate + quinolinate(2-) → CO2 + Nicotinate D-ribonucleotide + Diphosphate  (cytosol)
   Genes: 1169378.3.142.peg
   Rhea 12736; KEGG R03348; MetaNetX MNXR101980

5. Nicotinate-Nucleotide Adenylyltransferase, EC 2.7.7.1, 2.7.7.18
   ATP + H+ + Nicotinate D-ribonucleotide → Deamino-NAD+ + Diphosphate  (cytosol)
   Genes: 1169378.3.709.peg
   Rhea 22863; KEGG R03005; MetaNetX MNXR101978

6. NAD synthase (nh3), EC 6.3.1.5, 6.3.5.1
   ATP + Deamino-NAD+ + Ammonium → AMP + H+ + NAD+ + Diphosphate  (cytosol)
   Genes: 1169378.3.1894.peg
   Rhea 21191; KEGG R00189; MetaNetX MNXR101897

7. NAD Synthase (Glutamine-Hydrolysing), EC 6.3.5.1
   ATP + Deamino-NAD+ + L-glutamine + H2O → AMP + L-glutamate + H+ + NAD+ + Diphosphate  (cytosol)
   Genes: WP_001613610.1
   Rhea 24387; KEGG R00257; MetaNetX MNXR97678

8. Nicotinate-nucleotide dimethylbenzimidazole phosphoribosyltransferase, EC 2.4.2.21
   5,6-Dimethylbenzimidazole + Nicotinate D-ribonucleotide → N1-(5-Phospho-alpha-D-ribosyl)-5,6-dimethylbenzimidazole + H+ + Nicotinate  (cytosol)
   Genes: WIG_RS11745 or WP_001613335.1
   MetaNetX MNXR3837

9. NAPRTase, EC 2.4.2.11
   H+ + Nicotinate + 5-Phospho-alpha-D-ribose 1-diphosphate → Nicotinate D-ribonucleotide + Diphosphate  (cytosol)
   Genes: WIG_RS17265 or WP_001612745.1
   MetaNetX MNXR101910

10. Nicotinate D-Ribonucleotide Phosphohydrolase, EC 3.1.3.-, 3.1.3.5
   H2O + Nicotinate D-ribonucleotide → Nicotinate D-ribonucleoside + phosphate  (cytosol)
   Genes: WIG_RS19570
   Rhea 30938; KEGG R03346; MetaNetX MNXR102027

11. nucleotide phosphatase, EC 2.4.2.1
   H+ + Nicotinate + alpha-D-Ribose 1-phosphate ⇌ Nicotinate D-ribonucleoside + phosphate  (cytosol)
   Genes: WIG_RS21925 or (WP_001613559.1 or WP_000224879.1)
   MetaNetX MNXR3856

12. L-aspartate oxidase, EC 1.4.3.16
   L-aspartate + O2 → Hydrogen peroxide + H+ + Iminoaspartate  (cytosol)
   Genes: 1169378.3.2711.peg
   MetaNetX MNXR81767

13. NAD Kinase, EC 2.7.1.23
   ATP + NAD+ → ADP + H+ + NADP+  (cytosol)
   Genes: WIG_RS08900
   Rhea 18632; KEGG R00104; MetaNetX MNXR101882

14. NAD kinase (dTTP), EC 2.7.1.23
   dTTP + NAD+ → dTDP + H+ + NADP+  (cytosol)
   Genes: WIG_RS08900
   MetaNetX MNXR94325

15. nicotinamide-nucleotide adenylyltransferase, EC 2.7.7.1, 2.7.7.18
   ATP + H+ + NMN → NAD+ + Diphosphate  (cytosol)
   Genes: WIG_RS21895 or WIG_RS18695
   Rhea 21363; KEGG R00137; MetaNetX MNXR95841

16. NMN phosphatase, EC 3.1.3.2
   ADP + H+ + NMN → ATP + N-Ribosylnicotinamide  (cytosol)
   Genes: WIG_RS21895 or WIG_RS21715
   MetaNetX MNXR4644

17. Purine-Nucleoside Phosphorylase, EC 2.4.2.-, 2.4.2.1
   phosphate + N-Ribosylnicotinamide ⇌ H+ + Nicotinamide + alpha-D-Ribose 1-phosphate  (cytosol)
   Genes: WIG_RS21925 or (WP_000224879.1 or WP_001613559.1)
   KEGG R02294; MetaNetX MNXR103048

18. nicotinamidase, EC 3.5.1.19
   H2O + Nicotinamide → Nicotinate + Ammonium  (cytosol)
   Genes: WIG_RS12860
   MetaNetX MNXR83458

19. NAD(P) transhydrogenase (B-specific), EC 1.6.1.1
   NAD+ + NADPH ⇌ NADH + NADP+  (cytosol)
   Genes: (WP_001120810.1 or WIG_RS02375) or WIG_RS13700 or (WP_000014036.1 or WIG_RS13705)
   MetaNetX MNXR3771

Genes: WP_001613619.1, WIG_RS09075, 1169378.3.2711.peg, WIG_RS08900, 1169378.3.1894.peg, WP_001613610.1, WIG_RS17265, WP_001612745.1, WIG_RS21895, WIG_RS18695, WIG_RS21715, WIG_RS12860, 1169378.3.709.peg, WIG_RS11745, WP_001613335.1, 1169378.3.142.peg, WIG_RS21925, WP_001613559.1, WP_000224879.1, WIG_RS19570, 1169378.3.812.peg, WP_001120810.1, WIG_RS02375, WIG_RS13700, WP_000014036.1, WIG_RS13705

Subsystem: NAD metabolism